Nucleotide Salvage Pathway in Homo sapiens
Subsystem of Empty model structure (qLSLab/integrate), a genome-scale metabolic model of Homo sapiens. It holds 17 reactions and 17 genes.
The model file names no subsystems; reactions are grouped by the subsystem or pathway that their identifiers have in BiGG, VMH, KEGG or MetaCyc, so a group may be only a fragment of its pathway.

- adeninec + PRPPc → AMPc + Ppic in the cytosol. APRT (EC 2.4.2.7, 2.4.2.8), encoded by APRT.
- AMPc + ATPc → 2 ADPc in the cytosol. cAK (EC 2.7.4.3), encoded by AK2 or AK1 or AK7 or AK5.
- ADPc + dUDPc → ATPc + dUMPc in the cytosol. CMPK2 (EC 2.7.4.13, 2.7.4.4, 2.7.4.9), encoded by DTYMK.
- ATPc + GMPc → ADPc + GDPc in the cytosol. GUK1 (EC 2.7.4.8), encoded by GUK1.
- ADPc + CTPc ⇌ ATPc + CDPc in the cytosol. NME2 (EC 2.7.4.6), encoded by NME3 or NME7 or NME6 or (NME1 and NME2).
- ATPc + UMPc → ADPc + UDPc in the cytosol. CMPK1 (EC 2.7.4.14, 2.7.4.22, 2.7.4.4), encoded by CMPK1.
- ATPc + UDPc → ADPc + UTPc in the cytosol. NME1 (EC 2.7.4.6), encoded by NME3 or NME7 or NME6 or (NME1 and NME2).
- ATPc + CMPc → ADPc + CDPc in the cytosol. CMPK3 (EC 2.7.4.14, 2.7.4.25), encoded by CMPK1.
- adenosinec + ATPc → ADPc + AMPc + Hc in the cytosol. ADK (EC 2.7.1.20, 2.7.1.74), encoded by ADK.
- ATPc + GDPc → ADPc + GTPc in the cytosol. GTPsynth (EC 2.7.4.6), encoded by NME3 or NME7 or NME6 or (NME1 and NME2).
- ATPc + dGDPc → ADPc + dGTPc in the cytosol. dGTPsynth (EC 2.7.4.6), encoded by NME3 or NME7 or NME6 or (NME1 and NME2).
- ATPc + dADPc → ADPc + dATPc in the cytosol. dATPsynth (EC 2.7.4.6), encoded by NME3 or NME7 or NME6 or (NME1 and NME2).
- ATPc + dCDPc → ADPc + dCTPc in the cytosol. dCTPsynth (EC 2.7.4.6), encoded by NME3 or NME7 or NME6 or (NME1 and NME2).
- ATPc + dTMPc → ADPc + dTDPc in the cytosol. dTDPsynth (EC 2.7.4.12, 2.7.4.13, 2.7.4.9), no gene assigned.
- ATPc + dTDPc → ADPc + dTTPc in the cytosol. dTTPsynth (EC 2.7.4.6), encoded by NME3 or NME7 or NME6 or (NME1 and NME2).
- Thymidine + ATPc → dTMPc + ADPc + Hc in the cytosol. Thymidine kinase (ATP:thymidine) (EC 2.7.1.145, 2.7.1.21), encoded by TK2 or TK1. Closed in the default model.
- dUMPc + 5_10methyleneTHFc → dihydrofolatec + dTMPc in the cytosol. TYMS (EC 2.1.1.45), encoded by TYMS.

Genes: GUK1, AK2, AK1, AK7, AK5, CMPK1, TYMS, DTYMK, NME3, NME7, NME6, NME1, NME2, APRT, ADK, TK2, TK1